One subsystem of Path2Models BMID000000141835, a genome-scale metabolic model of Gallibacterium anatis (strain UMN179): 11 reactions and 12 genes.
The model assigns no subsystems; reactions are grouped by the KEGG pathway of their KEGG reaction, so a group may be only a fragment of its pathway. Arrows are two-way because the pipeline did not curate directions.

reaction | equation | compartment | EC | gene rule | PMID
Succinate-semialdehyde:NADP+ oxidoreductase | 2 H(+) + succinate(2-) + NADPH <=> 4-oxobutanoate + H2O + NADP(+) | intracellular | 1.2.1.16, 1.2.1.79 | UMN179_01161 or MetaCyc_GHKG_1199_MONOMER or MetaCyc_GHKG_2020_MONOMER | -
Succinate-semialdehyde:NAD+ oxidoreductase | 2 H(+) + NADH(2-) + succinate(2-) <=> 4-oxobutanoate + H2O + NAD(+) | intracellular | 1.2.1.16, 1.2.1.24 | UMN179_01161 | -
3,4-dihydroxyphenylethyleneglycol:NAD+ oxidoreductase | 3,4-dihydroxyphenylethyleneglycol + NAD(+) <=> H(+) + NADH(2-) + 3,4-dihydroxymandelaldehyde | intracellular | 1.1.1.1 | UMN179_01404 or MetaCyc_GHKG_1223_MONOMER or MetaCyc_GHKG_1454_MONOMER | -
4-hydroxyphenylacetate,NADH:oxygen oxidoreductase (3-hydroxylating) | H2O + (3,4-dihydroxyphenyl)acetate + NAD(+) <=> H(+) + NADH(2-) + dioxygen + 4-hydroxyphenylacetate | intracellular | 1.14.14.9 | UMN179_01465 | -
3-Hydroxyphenylacetate,NADH:oxygen oxidoreductase (3-hydroxylating) | H2O + (3,4-dihydroxyphenyl)acetate + NAD(+) <=> H(+) + NADH(2-) + 3-hydroxyphenylacetate + dioxygen | intracellular | 1.14.14.9 | UMN179_01465 | -
4-Hydroxyphenylethanol:NAD+ oxidoreductase | H(+) + NADH(2-) + (4-hydroxyphenyl)acetaldehyde <=> 2-(4-hydroxyphenyl)ethanol + NAD(+) | intracellular | 1.1.1.1, 1.1.1.90 | MetaCyc_GHKG_1223_MONOMER or MetaCyc_GHKG_1454_MONOMER | -
L-Tyrosine:oxygen oxidoreductase (deaminating) | H(+) + H2O + dioxygen + L-tyrosine zwitterion <=> H(+) + NH4(+) + 3-(4-hydroxyphenyl)pyruvate + hydrogen peroxide | intracellular | 1.4.3.2 | UMN179_01800 or UMN179_02055 or UMN179_02246 | -
L-tyrosine:2-oxoglutarate aminotransferase | 2-oxoglutarate + L-tyrosine zwitterion <=> 3-(4-hydroxyphenyl)pyruvate + L-glutamate | intracellular | 2.6.1.1, 2.6.1.5, 2.6.1.57, 2.6.1.9 | UMN179_02246 or UMN179_01800 or UMN179_02055 | -
L-tyrosine:pyruvate aminotransferase | pyruvate + L-tyrosine zwitterion <=> 3-(4-hydroxyphenyl)pyruvate + L-alanine zwitterion | intracellular | 2.6.1.58 | UMN179_01800 or UMN179_02055 or UMN179_02246 | -
3-fumarylpyruvate fumarylhydrolase | H2O + 3-fumarylpyruvate <=> H(+) + pyruvate + fumarate(2-) | intracellular | 3.7.1.-, 3.7.1.20, 3.7.1.5 | UMN179_01518 | -
L-tyrosine carboxy-lyase (tyramine-forming) | H(+) + L-tyrosine zwitterion <=> CO(2) + tyramine | intracellular | 4.1.1.25, 4.1.1.28 | MetaCyc_GHKG_1810_MONOMER | -

Subsystem: Tyrosine metabolism